Pathway: Fatty acid metabolism - Corynebacterium glaucum
KEGG pathway cgv01212
Organism: Corynebacterium glaucum (Prokaryotes > Bacteria > Actinomycetota > Corynebacterium)
The steps and any description are KEGG's general ones. This genome's genes are matched to them by orthology.
Class: Pathway map

Fatty acid biosynthesis, elongation (module M00083, complete in this genome)
1) Acetyl-[acyl-carrier protein] + Malonyl-[acyl-carrier protein] => Acetoacetyl-[acp]. Acetyl-[acyl-carrier protein] + Malonyl-[acyl-carrier protein] <=> Acetoacetyl-[acp] + CO2 + Acyl-carrier protein (R04355, EC 2.3.1.-). Catalysed by fatty acid synthase, bacteria type: eryA (CGLAU_02710).
2) Acetoacetyl-[acp] => (3R)-3-Hydroxybutanoyl-[acyl-carrier protein]. (3R)-3-Hydroxybutanoyl-[acyl-carrier protein] + NADP+ <=> Acetoacetyl-[acp] + NADPH + H+ (R04533, EC 2.3.1.-). Catalysed by fatty acid synthase, bacteria type: eryA.
3) (3R)-3-Hydroxybutanoyl-[acyl-carrier protein] => But-2-enoyl-[acyl-carrier protein]. (3R)-3-Hydroxybutanoyl-[acyl-carrier protein] <=> But-2-enoyl-[acyl-carrier protein] + H2O (R04428, EC 2.3.1.-). Catalysed by fatty acid synthase, bacteria type: eryA.
4) But-2-enoyl-[acyl-carrier protein] => Butyryl-[acp]. Butyryl-[acp] + NAD+ <=> But-2-enoyl-[acyl-carrier protein] + NADH + H+ (R04429, EC 2.3.1.-). Catalysed by fatty acid synthase, bacteria type: eryA.
5) Butyryl-[acp] + Malonyl-[acyl-carrier protein] => 3-Oxohexanoyl-[acp]. Butyryl-[acp] + Malonyl-[acyl-carrier protein] <=> 3-Oxohexanoyl-[acp] + CO2 + Acyl-carrier protein (R04952, EC 2.3.1.-). Catalysed by fatty acid synthase, bacteria type: eryA.
6) 3-Oxohexanoyl-[acp] => (3R)-3-Hydroxyhexanoyl-[acyl-carrier protein]. (3R)-3-Hydroxyhexanoyl-[acyl-carrier protein] + NADP+ <=> 3-Oxohexanoyl-[acp] + NADPH + H+ (R04953, EC 2.3.1.-). Catalysed by fatty acid synthase, bacteria type: eryA.
7) (3R)-3-Hydroxyhexanoyl-[acyl-carrier protein] => trans-Hex-2-enoyl-[acp]. (3R)-3-Hydroxyhexanoyl-[acyl-carrier protein] <=> trans-Hex-2-enoyl-[acp] + H2O (R04954, EC 2.3.1.-). Catalysed by fatty acid synthase, bacteria type: eryA.
8) trans-Hex-2-enoyl-[acp] => Hexanoyl-[acp]. Hexanoyl-[acp] + NAD+ <=> trans-Hex-2-enoyl-[acp] + NADH + H+ (R04955, EC 2.3.1.-). Catalysed by fatty acid synthase, bacteria type: eryA.
9) Hexanoyl-[acp] + Malonyl-[acyl-carrier protein] => 3-Oxooctanoyl-[acp]. Hexanoyl-[acp] + Malonyl-[acyl-carrier protein] <=> 3-Oxooctanoyl-[acp] + CO2 + Acyl-carrier protein (R04957, EC 2.3.1.-). Catalysed by fatty acid synthase, bacteria type: eryA.
10) 3-Oxooctanoyl-[acp] => (3R)-3-Hydroxyoctanoyl-[acyl-carrier protein]. (3R)-3-Hydroxyoctanoyl-[acyl-carrier protein] + NADP+ <=> 3-Oxooctanoyl-[acp] + NADPH + H+ (R04536, EC 2.3.1.-). Catalysed by fatty acid synthase, bacteria type: eryA.
11) (3R)-3-Hydroxyoctanoyl-[acyl-carrier protein] => trans-Oct-2-enoyl-[acp]. (3R)-3-Hydroxyoctanoyl-[acyl-carrier protein] <=> trans-Oct-2-enoyl-[acp] + H2O (R04537, EC 2.3.1.-). Catalysed by fatty acid synthase, bacteria type: eryA.
12) trans-Oct-2-enoyl-[acp] => Octanoyl-[acp]. Octanoyl-[acp] + NAD+ <=> trans-Oct-2-enoyl-[acp] + NADH + H+ (R04958, EC 2.3.1.-). Catalysed by fatty acid synthase, bacteria type: eryA.
13) Octanoyl-[acp] + Malonyl-[acyl-carrier protein] => 3-Oxodecanoyl-[acp]. Octanoyl-[acp] + Malonyl-[acyl-carrier protein] <=> 3-Oxodecanoyl-[acp] + CO2 + Acyl-carrier protein (R04960, EC 2.3.1.-). Catalysed by fatty acid synthase, bacteria type: eryA.
14) 3-Oxodecanoyl-[acp] => (3R)-3-Hydroxydecanoyl-[acyl-carrier protein]. (3R)-3-Hydroxydecanoyl-[acyl-carrier protein] + NADP+ <=> 3-Oxodecanoyl-[acp] + NADPH (R04534, EC 2.3.1.-). Catalysed by fatty acid synthase, bacteria type: eryA.
15) (3R)-3-Hydroxydecanoyl-[acyl-carrier protein] => trans-Dec-2-enoyl-[acp]. (3R)-3-Hydroxydecanoyl-[acyl-carrier protein] <=> trans-Dec-2-enoyl-[acp] + H2O (R04535, EC 2.3.1.-). Catalysed by fatty acid synthase, bacteria type: eryA.
16) trans-Dec-2-enoyl-[acp] => Decanoyl-[acp]. Decanoyl-[acp] + NAD+ <=> trans-Dec-2-enoyl-[acp] + NADH + H+ (R04961, EC 2.3.1.-). Catalysed by fatty acid synthase, bacteria type: eryA.
17) Decanoyl-[acp] + Malonyl-[acyl-carrier protein] => 3-Oxododecanoyl-[acp]. Decanoyl-[acp] + Malonyl-[acyl-carrier protein] <=> 3-Oxododecanoyl-[acp] + CO2 + Acyl-carrier protein (R04963, EC 2.3.1.-). Catalysed by fatty acid synthase, bacteria type: eryA.
18) 3-Oxododecanoyl-[acp] => (3R)-3-Hydroxydodecanoyl-[acyl-carrier protein]. (3R)-3-Hydroxydodecanoyl-[acyl-carrier protein] + NADP+ <=> 3-Oxododecanoyl-[acp] + NADPH + H+ (R04964, EC 2.3.1.-). Catalysed by fatty acid synthase, bacteria type: eryA.
19) (3R)-3-Hydroxydodecanoyl-[acyl-carrier protein] => trans-Dodec-2-enoyl-[acp]. (3R)-3-Hydroxydodecanoyl-[acyl-carrier protein] <=> trans-Dodec-2-enoyl-[acp] + H2O (R04965, EC 2.3.1.-). Catalysed by fatty acid synthase, bacteria type: eryA.
20) trans-Dodec-2-enoyl-[acp] => Dodecanoyl-[acyl-carrier protein]. Dodecanoyl-[acyl-carrier protein] + NAD+ <=> trans-Dodec-2-enoyl-[acp] + NADH + H+ (R04724, EC 2.3.1.-). Catalysed by fatty acid synthase, bacteria type: eryA.
21) Dodecanoyl-[acyl-carrier protein] + Malonyl-[acyl-carrier protein] => 3-Oxotetradecanoyl-[acp]. Dodecanoyl-[acyl-carrier protein] + Malonyl-[acyl-carrier protein] <=> 3-Oxotetradecanoyl-[acp] + CO2 + Acyl-carrier protein (R04726, EC 2.3.1.-). Catalysed by fatty acid synthase, bacteria type: eryA.
22) 3-Oxotetradecanoyl-[acp] => (3R)-3-Hydroxytetradecanoyl-[acyl-carrier protein]. (3R)-3-Hydroxytetradecanoyl-[acyl-carrier protein] + NADP+ <=> 3-Oxotetradecanoyl-[acp] + NADPH + H+ (R04566, EC 2.3.1.-). Catalysed by fatty acid synthase, bacteria type: eryA.
23) (3R)-3-Hydroxytetradecanoyl-[acyl-carrier protein] => trans-Tetradec-2-enoyl-[acp]. (3R)-3-Hydroxytetradecanoyl-[acyl-carrier protein] <=> trans-Tetradec-2-enoyl-[acp] + H2O (R04568, EC 2.3.1.-). Catalysed by fatty acid synthase, bacteria type: eryA.
24) trans-Tetradec-2-enoyl-[acp] => Tetradecanoyl-[acp]. Tetradecanoyl-[acp] + NAD+ <=> trans-Tetradec-2-enoyl-[acp] + NADH + H+ (R04966, EC 2.3.1.-). Catalysed by fatty acid synthase, bacteria type: eryA.
25) Tetradecanoyl-[acp] + Malonyl-[acyl-carrier protein] => 3-Oxohexadecanoyl-[acp]. Tetradecanoyl-[acp] + Malonyl-[acyl-carrier protein] <=> 3-Oxohexadecanoyl-[acp] + CO2 + Acyl-carrier protein (R04968, EC 2.3.1.-). Catalysed by fatty acid synthase, bacteria type: eryA.
26) 3-Oxohexadecanoyl-[acp] => (3R)-3-Hydroxypalmitoyl-[acyl-carrier protein]. (3R)-3-Hydroxypalmitoyl-[acyl-carrier protein] + NADP+ <=> 3-Oxohexadecanoyl-[acp] + NADPH + H+ (R04543, EC 2.3.1.-). Catalysed by fatty acid synthase, bacteria type: eryA.
27) (3R)-3-Hydroxypalmitoyl-[acyl-carrier protein] => trans-Hexadec-2-enoyl-[acp]. (3R)-3-Hydroxypalmitoyl-[acyl-carrier protein] <=> trans-Hexadec-2-enoyl-[acp] + H2O (R04544, EC 2.3.1.-). Catalysed by fatty acid synthase, bacteria type: eryA.
28) trans-Hexadec-2-enoyl-[acp] => Hexadecanoyl-[acp]. Hexadecanoyl-[acp] + NAD+ <=> trans-Hexadec-2-enoyl-[acp] + NADH + H+ (R04969, EC 2.3.1.-). Catalysed by fatty acid synthase, bacteria type: eryA.

Fatty acid biosynthesis, initiation (module M00082, partly present)
1) Acetyl-CoA => Malonyl-CoA. ATP + Acetyl-CoA + HCO3- <=> ADP + Orthophosphate + Malonyl-CoA (R00742, EC 6.4.1.2). Catalysed by acetyl-CoA carboxylase, biotin carboxylase subunit: accC (CGLAU_03220); acetyl-CoA carboxylase biotin carboxyl carrier protein: accB (CGLAU_03215); acetyl-CoA/propionyl-CoA/long-chain acyl-CoA carboxylase, biotin carboxylase, biotin carboxyl carrier protein: accA1 (CGLAU_02645).
2) Malonyl-CoA => Malonyl-[acyl-carrier protein]. Malonyl-CoA + Acyl-carrier protein <=> CoA + Malonyl-[acyl-carrier protein] (R01626, EC 2.3.1.-). Catalysed by fatty acid synthase, bacteria type: eryA.
3) From the substrate of step 1: Acetyl-CoA => Acetyl-[acyl-carrier protein]. Acetyl-CoA + Acyl-carrier protein <=> CoA + Acetyl-[acyl-carrier protein] (R01624, EC 2.3.1.-). Catalysed by fatty acid synthase, bacteria type: eryA.
4) Acetyl-[acyl-carrier protein] + Malonyl-[acyl-carrier protein] => Acetoacetyl-[acp]. Reaction R04355 (eryA), as in step 1 of module M00083.

Further reactions
- 3-Oxohexanoyl-CoA <=> Butanoyl-CoA + Acetyl-CoA. Acetyl-CoA + Butanoyl-CoA <=> CoA + 3-Oxohexanoyl-CoA (R01177, EC 2.3.1.9). Catalysed by acetyl-CoA C-acetyltransferase: pcaF (CGLAU_03185).
- Acetoacetyl-CoA <=> Acetyl-CoA. 2 Acetyl-CoA <=> CoA + Acetoacetyl-CoA (R00238, EC 2.3.1.9). Catalysed by acetyl-CoA C-acetyltransferase: pcaF.
- Hexadecanoic acid => Palmitoyl-CoA. ATP + Hexadecanoic acid + CoA <=> AMP + Palmitoyl-CoA + Diphosphate (R01280, EC 6.2.1.3). Catalysed by long-chain-fatty-acid---CoA ligase: fadD2 (CGLAU_01145), fadD3 (CGLAU_01150), CGLAU_09430.
- Hexadecanoyl-[acp] => 3-Oxostearoyl-[acp]. Hexadecanoyl-[acp] + Malonyl-[acyl-carrier protein] <=> 3-Oxostearoyl-[acp] + Acyl-carrier protein + CO2 (R07762, EC 2.3.1.-). Catalysed by fatty acid synthase, bacteria type: eryA.
- 3-Oxostearoyl-[acp] => (3R)-3-Hydroxyoctadecanoyl-[acyl-carrier protein]. 3-Oxostearoyl-[acp] + NADPH + H+ <=> (3R)-3-Hydroxyoctadecanoyl-[acyl-carrier protein] + NADP+ (R07763, EC 2.3.1.-). Catalysed by fatty acid synthase, bacteria type: eryA.
- (3R)-3-Hydroxyoctadecanoyl-[acyl-carrier protein] => (2E)-Octadecenoyl-[acp]. (3R)-3-Hydroxyoctadecanoyl-[acyl-carrier protein] <=> (2E)-Octadecenoyl-[acp] + H2O (R07764, EC 2.3.1.-). Catalysed by fatty acid synthase, bacteria type: eryA.
- (2E)-Octadecenoyl-[acp] => Octadecanoyl-[acyl-carrier protein]. (2E)-Octadecenoyl-[acp] + NADH + H+ <=> Octadecanoyl-[acyl-carrier protein] + NAD+ (R07765, EC 2.3.1.-). Catalysed by fatty acid synthase, bacteria type: eryA.
- Hexadecanoyl-[acp] => Palmitoyl-CoA. Hexadecanoyl-[acp] + CoA <=> Palmitoyl-CoA + Acyl-carrier protein (R10700, EC 2.3.1.-). Catalysed by fatty acid synthase, bacteria type: eryA.

Modules complete in this genome
- beta-Oxidation, acyl-CoA synthesis (M00086)
- Fatty acid biosynthesis, elongation (M00083)
